One subsystem of KBase model GCF_000178875.2, a genome-scale metabolic model of Shewanella baltica OS678: 7 reactions and 6 genes.
The model file names no subsystems; reactions are grouped by the subsystem or pathway that their identifiers have in BiGG, VMH, KEGG or MetaCyc, so a group may be only a fragment of its pathway.

1. maltose glucohydrolase, EC 3.2.1.20
   H2O + Maltose -> 2 D-Glucose  (cytosol)
   Genes: SBAL678_RS35615 or SBAL678_RS33775
   KEGG R06084

2. Amylomaltase (maltotetraose), EC 2.4.1.25, 2.4.1.8, 3.2.1.20
   Maltose + Maltotetraose <-> D-Glucose + Maltopentaose  (cytosol)
   Genes: malQ

3. Amylomaltase (maltopentaose), EC 2.4.1.25, 2.4.1.8, 3.2.1.20
   Maltose + Maltopentaose <-> D-Glucose + Maltohexaose  (cytosol)
   Genes: malQ

4. Amylomaltase (maltotriose), EC 2.4.1.25, 2.4.1.8, 3.2.1.20
   Maltose + Amylotriose <-> D-Glucose + Maltotetraose  (cytosol)
   Genes: malQ

5. cellobiose glucohydrolase, EC 3.2.1.21
   H2O + CELB -> 2 beta-D-Glucose  (cytosol)
   Genes: SBAL678_RS29575
   KEGG R06092

6. sucrose:phosphate alpha-D-glucosyltransferase, EC 2.4.1.7
   Phosphate + Sucrose <-> D-Fructose + Glucose-1-phosphate  (cytosol)
   Genes: gtfA
   KEGG R06034

7. ATP:alpha-D-glucose-1-phosphate adenylyltransferase, EC 2.7.7.27
   ATP + Glucose-1-phosphate <-> PPi + ADPglucose  (cytosol)
   Genes: glgC
   KEGG R00948

Genes: SBAL678_RS35615, SBAL678_RS33775, malQ, glgC, SBAL678_RS29575, gtfA

Subsystem: Starch and sucrose metabolism